Cardiolipin Biosynthesis CL(16:1(8Z)/16:0/16:1(8Z)/18:2(9Z,12Z)) (SMP0640116)

Organism: Rattus norvegicus
Category: Metabolite Pathway / Metabolic
Propagated by homology from SMP0209269

Description
Cardiolipin (CL) is an important component of the inner mitochondrial membrane where it constitutes about 20% of the total lipid composition. It is essential for the optimal function of numerous enzymes that are involved in mitochondrial energy metabolism (Wikipedia). Cardiolipin biosynthesis occurs mainly in the mitochondria, but there also exists an alternative synthesis route for CDP-diacylglycerol that takes place in the endoplasmic reticulum. This second route may supplement this pathway. All membrane-localized enzymes are coloured dark green in the image. First, dihydroxyacetone phosphate (or glycerone phosphate) from glycolysis is used by the cytosolic enzyme glycerol-3-phosphate dehydrogenase [NAD(+)] to synthesize sn-glycerol 3-phosphate. Second, the mitochondrial outer membrane enzyme glycerol-3-phosphate acyltransferase esterifies an acyl-group to the sn-1 position of sn-glycerol 3-phosphate to form 1-acyl-sn-glycerol 3-phosphate (lysophosphatidic acid or LPA). Third, the enzyme 1-acyl-sn-glycerol-3-phosphate acyltransferase converts LPA into phosphatidic acid (PA or 1,2-diacyl-sn-glycerol 3-phosphate) by esterifying an acyl-group to the sn-2 position of the glycerol backbone. PA is then transferred to the inner mitochondrial membrane to continue cardiolipin synthesis. Fourth, magnesium-dependent phosphatidate cytidylyltransferase catalyzes the conversion of PA into CDP-diacylglycerol. Fifth, CDP-diacylglycerol--glycerol-3-phosphate 3-phosphatidyltransferase synthesizes phosphatidylglycerophosphate (PGP). Sixth, phosphatidylglycerophosphatase and protein-tyrosine phosphatase dephosphorylates PGP to form phosphatidylglycerol (PG). Last, cardiolipin synthase catalyzes the synthesis of cardiolipin by transferring a phosphatidyl group from a second CDP-diacylglycerol to PG. It requires a divalent metal cation cofactor.

References
PMID 15057822, PMID 22673903